One subsystem of AGORA2 Staphylococcus aureus M0978, a genome-scale metabolic model of Staphylococcus aureus M0978, version 2.01: 21 reactions and 21 genes.

1. aconitase (half-reaction A, Citrate hydro-lyase), EC 4.2.1.3
   Citrate ⇌ cis-Aconitate + Water  (cytosol)
   Genes: WUO_RS08610 and unknown gene

2. aconitase (half-reaction B, Isocitrate hydro-lyase), EC 4.2.1.3
   cis-Aconitate + Water ⇌ Isocitrate  (cytosol)
   Genes: WUO_RS08610 and unknown gene

3. isocitrate dehydrogenase NAD irreversible
   Isocitrate + Nicotinamide adenine dinucleotide → 2-Oxoglutarate + Carbon dioxide + Nicotinamide adenine dinucleotide - reduced  (cytosol)

4. 2-oxoglutarate synthase (rev), EC 1.2.7.3
   Carbon dioxide + Reduced ferredoxin + Succinyl-CoA ⇌ 2-Oxoglutarate + Coenzyme A + Oxidized ferredoxin + proton  (cytosol)
   Genes: WUO_RS08305 or WUO_RS08310

5. 2-oxoglutarate dehydrogenase, EC 1.2.4.2
   2-Oxoglutarate + proton + Thiamine diphosphate → 3-Carboxy-1-hydroxypropyl-ThPP + Carbon dioxide  (cytosol)
   Genes: 1169257.3.970_12.peg or 1169257.3.971_11.peg

6. 3-Carboxy-1-hydroxypropyl-ThPP:lipoamide, EC 1.2.4.2
   3-Carboxy-1-hydroxypropyl-ThPP + lipoamide ⇌ S-Succinyldihydrolipoamide + Thiamine diphosphate  (cytosol)
   Genes: 1169257.3.970_12.peg or 1169257.3.971_11.peg

7. Isocitrate Dehydrogenase (NADP), EC 1.1.1.42
   Isocitrate + Nicotinamide adenine dinucleotide phosphate → 2-Oxoglutarate + Carbon dioxide + Nicotinamide adenine dinucleotide phosphate - reduced  (cytosol)
   Genes: 1169257.3.1313_7.peg

8. Oxaloacetate synthase, reversible, EC 2.3.3.1, 2.3.3.3, 4.1.3.7
   Citrate + Coenzyme A + proton ⇌ Acetyl-CoA + Water + Oxaloacetate  (cytosol)
   Genes: 1169257.3.1314.peg

9. Malate Dehydrogenase, EC 1.1.1.299, 1.1.1.37
   L-malate + Nicotinamide adenine dinucleotide ⇌ proton + Nicotinamide adenine dinucleotide - reduced + Oxaloacetate  (cytosol)
   Genes: 1169257.3.2483_38.peg

10. phosphoenolpyruvate carboxykinase, EC 4.1.1.49
   ATP + Oxaloacetate → ADP + Carbon dioxide + Phosphoenolpyruvate  (cytosol)
   Genes: 1169257.3.1405_20.peg

11. succinate dehyrdogenase, EC 1.3.99.1
   Flavin adenine dinucleotide reduced + Ubiquinone-8 ⇌ Flavin adenine dinucleotide oxidized + Ubiquinol-8  (cytosol)
   Genes: (WUO_RS07590 and WUO_RS07595) or WUO_RS07585

12. fumarate reductase, EC 1.3.99.1
   Fumarate + Ubiquinol-8 → Ubiquinone-8 + Succinate  (cytosol)

13. succinate dehydrogenase, EC 1.3.5.2
   Flavin adenine dinucleotide oxidized + Succinate ⇌ Flavin adenine dinucleotide reduced + Fumarate  (cytosol)
   Genes: WUO_RS07585 and WUO_RS07590 and WUO_RS07595

14. Fumarase, EC 4.2.1.2
   Fumarate + Water ⇌ L-malate  (cytosol)
   Genes: 1169257.3.1465_36.peg

15. (S)-Malate:FAD oxidoreductase, irreversible
   Flavin adenine dinucleotide oxidized + L-malate → Flavin adenine dinucleotide reduced + Oxaloacetate  (cytosol)
   Genes: WUO_RS15145 or WUO_RS13965

16. Malate dehydrogenase (ubiquinone 8 as acceptor), EC 1.1.5.4
   L-malate + Ubiquinone-8 → Oxaloacetate + Ubiquinol-8  (cytosol)
   Genes: 1169257.3.1961_40.peg

17. Malate dehydrogenase (menaquinone 8 as acceptor), EC 1.1.5.4
   L-malate + Menaquinone 8 → Menaquinol 8 + Oxaloacetate  (cytosol)
   Genes: 1169257.3.1961_40.peg

18. succinate dehydrogenase (irreversible), EC 1.3.5.2
   Ubiquinone-8 + Succinate → Fumarate + Ubiquinol-8  (cytosol)
   Genes: 1169257.3.699_32.peg or 1169257.3.700_27.peg or 1169257.3.701_28.peg

19. succinate dehydrogenase (irreversible) (menaquinone8)
   Menaquinone 8 + Succinate → Fumarate + Menaquinol 8  (cytosol)
   Genes: 1169257.3.699_32.peg or 1169257.3.700_27.peg or 1169257.3.701_28.peg

20. succinyl-CoA synthetase (ADP-forming), EC 6.2.1.5
   ATP + Coenzyme A + Succinate ⇌ ADP + hydrogenphosphate + Succinyl-CoA  (cytosol)
   Genes: 1169257.3.802_21.peg or 1169257.3.803_20.peg

21. succinyl-CoA:enzyme N6-(dihydrolipoyl)lysine S-succinyltransferase, irreversible
   dihydrolipoamide + Succinyl-CoA → S-Succinyldihydrolipoamide + Coenzyme A  (cytosol)
   Genes: 1169257.3.970_12.peg or 1169257.3.971_11.peg

Genes: 1169257.3.970_12.peg, 1169257.3.971_11.peg, WUO_RS08610, 1169257.3.1465_36.peg, 1169257.3.1313_7.peg, WUO_RS15145, WUO_RS13965, 1169257.3.2483_38.peg, 1169257.3.1961_40.peg, 1169257.3.1314.peg, WUO_RS08305, WUO_RS08310, 1169257.3.1405_20.peg, WUO_RS07585, WUO_RS07590, WUO_RS07595, 1169257.3.699_32.peg, 1169257.3.700_27.peg, 1169257.3.701_28.peg, 1169257.3.802_21.peg, 1169257.3.803_20.peg

Subsystem: Citric acid cycle